AGORA2 Cutibacterium acnes HL087PA2: Flavonoid, isoflavonoid, and polyphenol metabolism
Organism: Cutibacterium acnes HL087PA2
18 reactions and 19 genes.

1. S-Adenosyl-L-methionine:zymosterol C-methyltransferase (AMZMT)
   S-Adenosyl-L-methionine + zymosterol <=> S-Adenosyl-L-homocysteine + Fecosterol + H+  (cytosol)
   Genes: WP_002541476.1 or HMPREF9580_RS09755

2. S-Adenosyl-L-methionine: Cycloartenol Methyltransferase (CARTNLMT)
   S-Adenosyl-L-methionine + Cycloartenol <=> 24-Methylenecycloartanol + S-Adenosyl-L-homocysteine + H+  (cytosol)
   Genes: WP_002541476.1 or HMPREF9580_RS09755

3. UDP-glucose:1,2-diacyl-3-O-(alpha-D-glucopyranosyl)-sn-glycerol (1->2) glucosyltransferase (DAGGT)
   1,2-Diacyl-3-O-(alpha-D-glucopyranosyl)-sn-glycerol + UDPglucose <=> 1,2-Diacyl-3-O-(alpha-D-glucopyranosyl(1->2)-O-alpha-D- glucopyranosyl)sn-glycerol + H+ + UDP  (cytosol)
   Genes: WP_002515765.1

4. Deoxylimonate A-ring-lactonohydrolase (DOLH)
   Deoxylimonate + H2O <=> Deoxylimononic acid D-ring-lactone + H+  (cytosol)
   Genes: HMPREF9580_RS08490 or HMPREF9580_RS00330 or WP_002515422.1 or HMPREF9580_RS08495 or WP_073842121.1 or WP_002518388.1

5. Gamma-Coniceine reductase (GCNCNR)
   gamma-Coniceine + NADPH <=> Coniine + NADP+  (cytosol)
   Genes: WP_002541498.1

6. hydroxycinnamoyl-CoA:anthocyanidin 3,5-diglucoside 5-O-glucoside-6-O-hydroxycinnamoyltransferase (HCCOAHCLT)
   Caffeoyl-CoA + Pelargonidin 3,5-di-beta-D-glucoside <=> CoA + H+ + Pelargonidin 3-glucoside 5-caffeoylglucoside  (cytosol)
   Genes: HMPREF9580_RS00505 or HMPREF9580_RS05770

7. hydroxycinnamoyl-CoA:anthocyanidin 3,5-diglucoside 5-O-glucoside-6-O-hydroxycinnamoyltransferase (HCCOAHCMLT)
   Caffeoyl-CoA + Delphinidin 3,5-diglucoside <=> CoA + Delphinidin 3-glucoside 5-caffoyl-glucoside + H+  (cytosol)
   Genes: HMPREF9580_RS00505 or HMPREF9580_RS05770

8. hydroxycinnamoyl-CoA:anthocyanidin 3,5-diglucoside 5-O-glucoside-6-O-hydroxycinnamoyltransferase (HCCOAHCT)
   4-coumaroyl-CoA(4-) + Pelargonidin 3,5-di-beta-D-glucoside <=> Pelargonidin 3-O-beta-D-glucoside 5-O-(6-coumaroyl-beta-D-glucoside) + CoA  (cytosol)
   Genes: HMPREF9580_RS00505 or HMPREF9580_RS05770

9. hydroxycinnamoyl-CoA:anthocyanidin 3,5-diglucoside 5-O-glucoside-6-O-hydroxycinnamoyltransferase (HCLCOAHCT)
   4-coumaroyl-CoA(4-) + Delphinidin 3,5-diglucoside <=> Delphinidin 3-O-beta-D-glucoside 5-O-(6-coumaroyl-beta-D-glucoside) + CoA  (cytosol)
   Genes: HMPREF9580_RS05770 or HMPREF9580_RS00505

10. hydroxycinnamoyl-CoA:anthocyanidin 3,5-diglucoside 5-O-glucoside-6-O-hydroxycinnamoyltransferase (HCMLCOAHCLT)
   Caffeoyl-CoA + Cyanin <=> Cyanidin 3-glucoside 5-caffeoylglucoside + CoA + H+  (cytosol)
   Genes: HMPREF9580_RS05770 or HMPREF9580_RS00505

11. hydroxycinnamoyl-CoA:anthocyanidin 3,5-diglucoside 5-O-glucoside-6-O-hydroxycinnamoyltransferase (HCMLCOAHCT)
   4-coumaroyl-CoA(4-) + Cyanin <=> Cyanidin 3-O-beta-D-glucoside 5-O-(6-coumaroyl-beta-D-glucoside) + CoA  (cytosol)
   Genes: HMPREF9580_RS00505 or HMPREF9580_RS05770

12. 2-hydroxy-2,3-dihydrodaidzein:NADP+ 2-oxidoreductase (HDHOR)
   2-Hydroxydihydrodaidzein + NADP+ <=> 2-Hydroxydaidzein + H+ + NADPH  (cytosol)
   Genes: WP_002515063.1

13. Malonyl-CoA:anthranilate N-malonyltransferase (MCOAMT)
   anthranilate + Malonyl-CoA <=> CoA + N-Malonylanthranilate  (cytosol)
   Genes: WP_002515195.1 or HMPREF9580_RS08320

14. (R)-mandelate:NAD+ 2-oxidoreductase (MNDLTOR)
   NAD+ + (R)-Mandelate <=> Benzoylformate + H+ + NADH  (cytosol)
   Genes: WP_011183651.1 or HMPREF9580_RS01505

15. (R)-(+)-Citronellal:NAD+ Oxidoreductase (RCTRNLOR)
   H2O + NAD+ + (R)-(+)-Citronellal <=> Citronellate + 2 H+ + NADH  (cytosol)
   Genes: WP_011183651.1 or HMPREF9580_RS01505

16. (S)-(-)-Citronellal:NAD+ Oxidoreductase (SCTRNLOR)
   H2O + NAD+ + (S)-3,7-Dimethyloct-6-enal <=> Citronellate + 2 H+ + NADH  (cytosol)
   Genes: HMPREF9580_RS01505 or WP_011183651.1

17. violaxanthin-neoxanthin isomerase (epoxide-opening) (VXNTHNNI)
   Violaxanthin <=> Neoxanthin  (cytosol)
   Genes: HMPREF9580_RS01285 or WP_002517204.1

18. violaxanthin-neoxanthin isomerase (epoxide-opening) (VXTHNNXI)
   9-cis-Neoxanthin <=> 9-cis-Violaxanthin  (cytosol)
   Genes: WP_002517204.1 or HMPREF9580_RS01285